Lactobacillus antri DSM 16041 (Tjmoutinho/Lactobacillus): Drug metabolism - cytochrome P450
Organism: Limosilactobacillus antri DSM 16041
3 reactions and 6 genes.
The model file names no subsystems; reactions are grouped by the subsystem or pathway that their identifiers have in BiGG, VMH, KEGG or MetaCyc, so a group may be only a fragment of its pathway.

- NAD + 4-Hydroxy-5-phenyltetrahydro-1,3-oxazin-2-one <=> NADH + H+ + 5-Phenyl-1,3-oxazinane-2,4-dione in the cytosol. 4-hydroxy-5-phenyltetrahydro-1,3-oxazin-2-one:NAD+ oxidoreductase (EC 1.1.1.1), encoded by 525309_._3_._peg_._1016 or 525309_._3_._peg_._1220 or 525309_._3_._peg_._1740 or 525309_._3_._peg_._762 or 525309_._3_._peg_._794 or 525309_._3_._peg_._862.
- NADH + H+ + Aldophosphamide <=> NAD + Alcophosphamide in the cytosol. alcophosphamide:NAD+ oxidoreductase (EC 1.1.1.1), encoded by 525309_._3_._peg_._1016 or 525309_._3_._peg_._1220 or 525309_._3_._peg_._1740 or 525309_._3_._peg_._762 or 525309_._3_._peg_._794 or 525309_._3_._peg_._862.
- NAD + 2-Phenyl-1,3-propanediol monocarbamate <=> NADH + H+ + 3-Carbamoyl-2-phenylpropionaldehyde in the cytosol. 2-phenyl-1,3-propanediol monocarbamate:NAD+ oxidoreductase (EC 1.1.1.1), encoded by 525309_._3_._peg_._1016 or 525309_._3_._peg_._1220 or 525309_._3_._peg_._1740 or 525309_._3_._peg_._762 or 525309_._3_._peg_._794 or 525309_._3_._peg_._862.

Genes: 525309_._3_._peg_._1016, 525309_._3_._peg_._1220, 525309_._3_._peg_._1740, 525309_._3_._peg_._762, 525309_._3_._peg_._794, 525309_._3_._peg_._862